Reactions with no subsystem in Aspergillus niger CBS 513.88 (part 1 of 8)
Subsystem of iJB1325_CBS513.88 (ModelSEED/ModelSEEDDatabase), a genome-scale metabolic model of Aspergillus niger CBS 513.88. It holds 1493 reactions and 1196 genes.

- beta-D-Fructose <-> D-Fructose in the cytoplasm. aldose-1-epimerase (EC 5.1.3.3), encoded by An11g10890.
- ATP + D-Fructose -> ADP + beta-D-Fructose 6-phosphate in the cytoplasm. Hexokinase (EC 2.7.1.1), encoded by hxk or An06g00380.
- alpha-D-Glucose 6-phosphate <-> beta-D-Fructose 6-phosphate in the cytoplasm. Glucose-6-phosphate isomerase (EC 5.3.1.9), encoded by An16g05420.
- beta-D-Glucose 6-phosphate <-> beta-D-Fructose 6-phosphate in the cytoplasm. Glucose-6-phosphate isomerase (EC 5.3.1.9), encoded by An16g05420.
- ATP + beta-D-Fructose 6-phosphate -> ADP + beta-D-Fructose 1,6-bisphosphate in the cytoplasm. 6-phosphofructokinase (Phosphofructokinase I) (EC 2.7.1.11), encoded by pfkA.
- beta-D-Fructose 1,6-bisphosphate + Water -> beta-D-Fructose 6-phosphate + Orthophosphate in the cytoplasm. Fructose-2,6-bisphosphatase (EC 3.1.3.11), encoded by An04g05300.
- D-Erythrose 4-phosphate + D-Xylulose 5-phosphate <-> beta-D-Fructose 6-phosphate + D-Glyceraldehyde 3-phosphate in the cytoplasm. Transketolase (EC 2.2.1.1), encoded by An08g06570.
- Sedoheptulose 7-phosphate + D-Glyceraldehyde 3-phosphate <-> D-Erythrose 4-phosphate + beta-D-Fructose 6-phosphate in the cytoplasm. Transaldolase (EC 2.2.1.2), encoded by An07g03850 or An07g03160.
- D-Erythrose 4-phosphate + Water + Phosphoenolpyruvate -> 2-Dehydro-3-deoxy-D-arabino-heptonate 7-phosphate + Orthophosphate in the cytoplasm. 3-deoxy-7-phosphoheptulonate synthase (EC 2.5.1.54), encoded by An01g06150.
- 2-Dehydro-3-deoxy-D-arabino-heptonate 7-phosphate -> 3-Dehydroquinate + Orthophosphate in the cytoplasm. Pentafunctional arom polypeptide (contains: 3-dehydroquinate synthase, 3-dehydroquinate dehydratase (3-dehydroquinase), shikimate 5-dehydrogenase, shikimate kinase, and EPSP synthase) (EC 4.2.3.4), encoded by An08g06810 or An08g06800.
- 3-Dehydroquinate -> 3-Dehydroshikimate + Water in the cytoplasm. Catabolic 3-dehydroquinase (3-dehydroquinate dehydratase) (EC 4.2.1.10), encoded by An08g06810 or An08g06800.
- 3-Dehydroshikimate <-> Water + Protocatechuate in the cytoplasm. 5-dehydroshikimate dehydrase (EC 4.2.1.10), encoded by An08g06800.
- Oxygen + Protocatechuate -> 3-Carboxy-cis,cis-muconate in the cytoplasm. protocatechuate 3,4-dioxygenase (EC 1.13.11.3), encoded by An02g11530 or An13g02000.
- 3-Carboxy-cis,cis-muconate <-> 3-Carboxymuconolactone in the cytoplasm. 3-Carboxy-cis,cis-muconate cyclase (EC 5.5.1.5), encoded by An01g11680.
- 3-Carboxymuconolactone -> Carbon dioxide + 3-Oxoadipate enol-lactone in the cytoplasm. 3-carboxymuconolactone decarboxylase (EC 4.1.1.44), encoded by An03g06020.
- Muconolactone <-> 3-Oxoadipate enol-lactone in the cytoplasm. muconolactone delta-isomerase (EC 5.3.3.4), encoded by An18g04190.
- Water + 3-Oxoadipate enol-lactone <-> 3-Oxoadipate in the cytoplasm. 3-oxoadipate enol-lactonase (EC 3.1.1.24), encoded by An13g01940 or An07g07290.
- 2-Maleylacetate + NADPH <-> 3-Oxoadipate + NADP+ in the cytoplasm. maleylacetate reductase (EC 1.3.1.32), encoded by An03g05490 or An07g09360.
- 3-Dehydroshikimate + NADH -> NAD+ + Shikimate in the cytoplasm. Quinate 5-dehydrogenase (EC 1.1.1.24), encoded by An03g03710 or An04g08100.
- ATP + Shikimate -> ADP + Shikimate 3-phosphate in the cytoplasm. Shikimate kinase I, II (EC 2.7.1.71), encoded by An08g06810 or An08g06800.
- Phosphoenolpyruvate + Shikimate 3-phosphate -> 5-O-(1-Carboxyvinyl)-3-phosphoshikimate + Orthophosphate in the cytoplasm. 3-phosphoshikimate-1-carboxyvinyltransferase (EC 2.5.1.19), encoded by An08g06810 or An08g06800.
- 5-O-(1-Carboxyvinyl)-3-phosphoshikimate -> Chorismate + Orthophosphate in the cytoplasm. Chorismate synthase (EC 4.2.3.5), no gene assigned.
- Chorismate + L-Glutamine -> 4-Amino-4-deoxychorismate + L-Glutamate in the cytoplasm. Aminodeoxychorismate synthase (EC 6.3.5.8), encoded by An03g03130.
- 4-Amino-4-deoxychorismate -> 4-Aminobenzoate + Pyruvate in the cytoplasm. Aminodeoxychorismate lyase (EC 4.1.3.38), encoded by An03g03130.
- 2-Amino-7,8-dihydro-4-hydroxy-6-(diphosphooxymethyl)pteridine + 4-Aminobenzoate -> Dihydropteroate + Pyrophosphate in the cytoplasm. Dihydropteroate synthase (EC 2.5.1.15), encoded by An16g03880.
- ATP + Dihydropteroate + L-Glutamate -> ADP + 7,8-Dihydrofolate + Orthophosphate in the cytoplasm. Dihydrofolate synthase (EC 6.3.2.12), encoded by An04g01120.
- 7,8-Dihydrofolate + NADPH <-> NADP+ + Tetrahydrofolate in the cytoplasm. Dihydrofolate reductase (EC 1.5.1.5), encoded by An02g12420.
- ATP + L-Glutamate + Tetrahydrofolate -> ADP + Orthophosphate + Tetrahydrofolyl-[Glu](n) in the cytoplasm. Tetrahydrofolylpolyglutamate synthase (EC 6.3.2.17), encoded by An02g02950 or An04g02490 or An04g09750.
- L-Serine + Tetrahydrofolate <-> Glycine + Water + 5,10-Methylenetetrahydrofolate in the cytoplasm. Glycine hydroxymethyltransferase/serine hydroxymethyltransferase (EC 2.1.2.1), encoded by An16g02970.
- Acetaldehyde + Glycine <-> L-Threonine in the cytoplasm. Threonine aldolase (EC 4.1.2.5), encoded by An07g00680 or An07g00670 or An15g03260.
- Water + NAD+ + L-Threonine -> Acetate + Glycine + NADH in the cytoplasm. Threonine dehydrogenase (EC 1.1.1.103), encoded by An05g02000.
- Acetate + ATP <-> Acetyl phosphate + ADP in the cytoplasm. Acetate kinase (EC 2.7.2.1), encoded by An02g06420.
- Orthophosphate + D-Xylulose 5-phosphate <-> Acetyl phosphate + Water + D-Glyceraldehyde 3-phosphate in the cytoplasm. Phosphoketolase (EC 4.1.2.9), encoded by An02g06430.
- beta-D-Fructose 1,6-bisphosphate <-> D-Glyceraldehyde 3-phosphate + Glycerone phosphate in the cytoplasm. Fructose-bisphosphate aldolase (EC 4.1.2.13), encoded by An02g07470.
- Glycerone phosphate <-> D-Glyceraldehyde 3-phosphate in the cytoplasm. Triosephosphate isomerase (EC 5.3.1.1), encoded by tpiA or An02g02920.
- NAD+ + Orthophosphate + D-Glyceraldehyde 3-phosphate <-> 1,3-Bisphospho-D-glycerate + NADH in the cytoplasm. Glyceraldehyde 3-phosphate dehydrogenase (EC 1.2.1.12), encoded by gpdA.
- 1,3-Bisphospho-D-glycerate + ADP <-> 3-Phospho-D-glycerate + ATP in the cytoplasm. Phosphoglycerate kinase (EC 2.7.2.3), encoded by An08g02260.
- 3-Phospho-D-glycerate <-> 2-Phospho-D-glycerate in the cytoplasm. Phosphoglycerate mutase (EC 5.4.2.1), encoded by An16g02990 or An16g06010 or An12g08020.
- 2-Phospho-D-glycerate <-> Water + Phosphoenolpyruvate in the cytoplasm. Phosphopyruvate hydratase (enolase) (EC 4.2.1.11), encoded by An18g06250.
- ADP + Phosphoenolpyruvate -> ATP + Pyruvate in the cytoplasm. Pyruvate kinase (EC 2.7.1.40), encoded by pkiA.
- ATP + Carbon dioxide + Water + Pyruvate -> ADP + Oxaloacetate + Orthophosphate in the cytoplasm. Pyruvate carboxylase (EC 6.4.1.1), encoded by pyc.
- ATP + Oxaloacetate -> ADP + Carbon dioxide + Phosphoenolpyruvate in the cytoplasm. Phosphoenolpyruvate carboxykinase (ATP) (EC 4.1.1.49), encoded by An11g02550.
- (S)-Malate + NAD+ <-> NADH + Oxaloacetate in the cytoplasm. Malate dehydrogenase (EC 1.1.1.37), encoded by An15g00070 or An11g07190 or An12g00160.
- Water + Oxaloacetate -> Acetate + Oxalate in the cytoplasm. Oxaloacetate acetylhydrolase (EC 3.7.1.1), encoded by An10g00820 or An07g08390.
- Acetate + ATP + Coenzyme A -> Acetyl coenzyme A + AMP + Pyrophosphate in the cytoplasm. Acetyl-CoA synthase (EC 6.2.1.1), encoded by An04g05620.
- Acetyl coenzyme A + Water -> Acetate + Coenzyme A in the cytoplasm. Acetyl-CoA hydrolase (EC 3.1.2.1), no gene assigned.
- 4-Coumarate + Water <-> 4-Hydroxybenzaldehyde + Acetate in the cytoplasm. Inferred reaction from \citet{Karanth79}, no gene assigned.
- 4-Hydroxybenzaldehyde + Water + NAD+ <-> 4-Hydroxybenzoic acid + NADH in the cytoplasm. 4-hydroxybenzaldehyde dehydrogenase (EC 1.2.1.64), encoded by An01g09260.
- 4-Hydroxybenzoic acid + NADPH + Oxygen -> Water + NADP+ + Protocatechuate in the cytoplasm. 4-hydroxybenzoate 3-hydroxylase (EC 1.14.13.33), encoded by An03g03330 or An01g13630.
- 4-Hydroxybenzoic acid + all-trans-nonaprenyl diphosphate -> 4-hydroxy-3-all-trans-nonaprenylbenzoic acid + Pyrophosphate in the cytoplasm. 4-hydroxybenzoate polyprenyltransferase (EC 2.5.1.39), encoded by An04g00170.
- 4-hydroxy-3-all-trans-nonaprenylbenzoic acid + NADPH + Oxygen -> 3-nonaprenyl-4,5-dihydroxybenzoic acid + Water + NADP+ in the cytoplasm. Monooxygenase (EC 1.14.13.-), encoded by An01g08500.
- 3-nonaprenyl-4,5-dihydroxybenzoic acid + S-Adenosyl-L-methionine -> 3-nonaprenyl-4-hydroxy-5-methoxybenzoic acid + S-Adenosyl-L-homocysteine in the cytoplasm. O-methyltransferase (EC 2.1.1.114), encoded by An04g06490 and An11g09930.
- 3-nonaprenyl-4-hydroxy-5-methoxybenzoic acid -> 2-methoxy-6-(all-trans-nonaprenyl)phenol + Carbon dioxide in the cytoplasm. Unknown decarboxylase (EC 4.1.1.-), no gene assigned.
- 2-methoxy-6-(all-trans-nonaprenyl)phenol + NADPH + Oxygen -> 2-methoxy-6-all-trans-nonaprenylhydroquinone + Water + NADP+ in the cytoplasm. Monooxygenase (EC 1.14.18.-), no gene assigned.
- 2-methoxy-6-all-trans-nonaprenylhydroquinone + S-Adenosyl-L-methionine -> 2-methoxy-3-methyl-6-all-trans-nonaprenylhydroquinone + S-Adenosyl-L-homocysteine in the cytoplasm. 2-methoxy-6-polyprenyl-1,4-benzoquinol methylase (EC 2.1.1.201), encoded by An11g06590.
- 2-methoxy-3-methyl-6-all-trans-nonaprenylhydroquinone + NADPH + Oxygen -> 3-demethylubiquinol-9 + Water + NADP+ in the cytoplasm. Monooxygenase (EC 1.14.99.-), encoded by An07g05610.
- Water + S-Adenosyl-L-homocysteine -> Adenosine + L-Homocysteine in the cytoplasm. Adenosylhomocysteinase (S-adenosyl-l-homocysteine hydrolase) (EC 3.3.1.1), encoded by An08g01960.
- Adenosine + Water -> Adenine + D-Ribose in the cytoplasm. Purine nucleoside hydrolase (EC 3.2.2.1), encoded by An08g03980.
- AMP + Water <-> Adenine + D-Ribose 5-phosphate in the cytoplasm. AMP nucleosidase (EC 3.2.2.4), encoded by An08g03980.
- Adenine + Water -> Hypoxanthine + Ammonia in the cytoplasm. Adenine deaminase (EC 3.5.4.2), encoded by An12g04800 or An16g02890.
- Deoxyinosine + Orthophosphate <-> 2-Deoxy-D-ribose 1-phosphate + Hypoxanthine in the cytoplasm. Purine nucleotide phosphorylase, xanthosine phosphorylase (EC 2.4.2.1), encoded by An11g06120 or An11g06110 or An11g06120.
- Deoxyadenosine + Orthophosphate <-> Adenine + 2-Deoxy-D-ribose 1-phosphate in the cytoplasm. Purine nucleotide phosphorylase, xanthosine phosphorylase (EC 2.4.2.1), encoded by An11g06120 or An11g06110 or An11g06120.
- Adenine + 5-Phospho-alpha-D-ribose 1-diphosphate -> AMP + Pyrophosphate in the cytoplasm. Adenine phosphoribosyltransferase (EC 2.4.2.7), encoded by An12g00320.
- Adenine + D-Ribose 1-phosphate -> Adenosine + Orthophosphate in the cytoplasm. Purine nucleotide phosphorylase, xanthosine phosphorylase (EC 2.4.2.1), no gene assigned.
- Adenosine + Water -> Inosine + Ammonia in the cytoplasm. Adenosine deaminase (EC 3.5.4.4), encoded by An16g02890 or An16g02890 or An03g06970.
- Inosine + Orthophosphate -> Hypoxanthine + D-Ribose 1-phosphate in the cytoplasm. Purine nucleotide phosphorylase, xanthosine phosphorylase (EC 2.4.2.1), encoded by An11g06120 or An11g06110 or An11g06120.
- Water + Hypoxanthine + NAD+ <-> NADH + Xanthine in the cytoplasm. Xanthine dehydrogenase (EC 1.17.1.4), encoded by An03g01530 or An04g05440.
- Orthophosphate + Xanthosine <-> D-Ribose 1-phosphate + Xanthine in the cytoplasm. Purine nucleotide phosphorylase, xanthosine phosphorylase (EC 2.4.2.1), encoded by An11g06120 or An11g06110 or An11g06120.
- D-Ribose 5-phosphate <-> D-Ribose 1-phosphate in the cytoplasm. Phosphoglucomutase (EC 5.4.2.2), encoded by An02g07650.
- Guanine + D-Ribose 1-phosphate -> Guanosine + Orthophosphate in the cytoplasm. Purine nucleotide phosphorylase, xanthosine phosphorylase (EC 2.4.2.1), no gene assigned.
- Guanosine + Orthophosphate <-> Guanine + D-Ribose 5-phosphate in the cytoplasm. purine nucleosidase (EC 3.2.2.1), encoded by An08g03980.
- Guanine + Water -> Ammonia + Xanthine in the cytoplasm. Guanine aminohydrolase (EC 3.5.4.3), encoded by An11g01070 or An14g01140.
- Water + NAD+ + Xanthine <-> NADH + Uric acid in the cytoplasm. Xanthine dehydrogenase (purine hydroxylase I) (EC 1.17.1.4), encoded by An04g05440 or An04g03890.
- Water + Oxygen + Uric acid -> Hydrogen peroxide + 5-Hydroxyisourate in the cytoplasm. Uricase (EC 1.7.3.3), encoded by An02g06030 or An03g02330.
- Water + 5-Hydroxyisourate -> Allantoin + Carbon dioxide in the cytoplasm. Hydroxyisourate hydrolase + spontaneous conversion (EC 3.5.2.17), encoded by An01g02080 and An02g07080.
- Allantoin + Water <-> Allantoate in the cytoplasm. Allantoinase (EC 3.5.2.5), encoded by An14g03370.
- Allantoate + Water <-> (-)-Ureidoglycolate + Urea in the cytoplasm. Allantoicase (EC 3.5.3.4), encoded by An02g08520.
- Water + (-)-Ureidoglycolate -> Carbon dioxide + Glyoxylate + 2 Ammonia in the cytoplasm. Ureidoglycolate hydrolase (EC 3.5.3.19), encoded by An16g08100.
- L-Alanine + Glyoxylate <-> Glycine + Pyruvate in the cytoplasm. Alanine-glyoxylate transaminase (EC 2.6.1.44), encoded by An09g03830.
- Glycine + NAD+ + Tetrahydrofolate -> Carbon dioxide + 5,10-Methylenetetrahydrofolate + NADH + Ammonia in the cytoplasm. Aminomethyltransferase (2.1.2.10, 1.4.4.2 and 1.8.1.4 lumped), encoded by An14g01150 or An08g03070.
- 5,10-Methylenetetrahydrofolate + NAD+ <-> 5,10-Methenyltetrahydrofolate + NADH in the cytoplasm. Methylenetetrahydrofolate dehydrogenase (NAD+) (EC 1.5.1.15), encoded by An16g07400.
- Water + 5,10-Methenyltetrahydrofolate <-> 10-Formyltetrahydrofolate in the cytoplasm. Methenyltetrahydrofolate cyclohydrolase (EC 3.5.4.9), encoded by An02g12420.
- 10-Formyltetrahydrofolate + Water -> Formate + Tetrahydrofolate in the cytoplasm. 5-formyltetrahydrofolate deformylase (EC 3.5.1.10), encoded by An01g11650.
- Formaldehyde + Water + NAD+ <-> Formate + NADH in the cytoplasm. Formaldehyde dehydrogenase (EC 1.2.1.46), encoded by An10g00230.
- Formate + Oxygen -> Carbon dioxide + Hydrogen peroxide in the cytoplasm. Formate oxidase (EC 1.2.1.2), encoded by An15g00410.
- Water + N-Formylanthranilate <-> Anthranilate + Formate in the cytoplasm. N-formylanthranilate deformylase (EC 3.5.1.9), encoded by An08g01780.
- Anthranilate + NADPH + Oxygen -> 2,3-Dihydroxybenzoate + NADP+ + Ammonia in the cytoplasm. anthranilate 3-monooxygenase (deaminating); Anthranilate hydroxylase (EC 1.14.13.35), encoded by An01g09750.
- 2,3-Dihydroxybenzoate -> Catechol + Carbon dioxide in the cytoplasm. 2,3-Dihydroxybenzoate carboxylyase (dhbD); o-Pyrocatechuic acid carboxy-lyase (EC 4.1.1.46), encoded by dhbD or An02g05560.
- Catechol + Oxygen -> cis,cis-Muconate in the cytoplasm. catechol 1,2-dioxygenase (EC 1.13.11.1), encoded by An07g07280.
- cis,cis-Muconate <-> Muconolactone in the cytoplasm. muconate cycloisomerase (EC 5.5.1.1), encoded by An08g04810.
- Anthranilate + 5-Phospho-alpha-D-ribose 1-diphosphate -> N-(5-Phospho-D-ribosyl)anthranilate + Pyrophosphate in the cytoplasm. Anthranilate phosphoribosyl transferase (EC 2.4.2.18), encoded by An01g07260.
- N-(5-Phospho-D-ribosyl)anthranilate <-> 1-(2-Carboxyphenylamino)-1-deoxy-D-ribulose 5-phosphate in the cytoplasm. N-(5'-phosphoribosyl)-anthranilate isomerase (trpC) (EC 5.3.1.24), encoded by trpC.
- 1-(2-Carboxyphenylamino)-1-deoxy-D-ribulose 5-phosphate -> Carbon dioxide + Water + Indoleglycerol phosphate in the cytoplasm. Indoleglycerol phosphate synthase (trpC) (EC 4.1.1.48), encoded by trpC.
- Indoleglycerol phosphate + L-Serine -> Water + D-Glyceraldehyde 3-phosphate + L-Tryptophan in the cytoplasm. Tryptophan synthase (EC 4.2.1.20), encoded by An02g02170 or An12g03230 or An16g02500.
- D-Ribose 5-phosphate + D-Xylulose 5-phosphate <-> Sedoheptulose 7-phosphate + D-Glyceraldehyde 3-phosphate in the cytoplasm. Transketolase (EC 2.2.1.1), encoded by An08g06570.
- D-Glyceraldehyde 3-phosphate -> Methylglyoxal + Orthophosphate in the cytoplasm. chemical reaction, no gene assigned.
- Methylglyoxal + NADPH <-> D-Lactaldehyde + NADP+ in the cytoplasm. D-Lactaldehyde dehydrogenase (Methylglyoxal reductase) (MGR I) (EC 1.1.1.78), encoded by aldA or An11g01120 or An11g01120 or aldA.
- Water + D-Lactaldehyde + NAD+ <-> D-Lactate + NADH in the cytoplasm. Lactaldehyde dehydrogenase (EC 1.2.1.22), encoded by aldA or aldA.
- D-Lactate + NAD+ <-> NADH + Pyruvate in the cytoplasm. D-lactate dehydrogenase (EC 1.1.1.28), encoded by An01g09770.
- Pyruvate -> Acetaldehyde + Carbon dioxide in the cytoplasm. Pyruvate decarboxylase (EC 4.1.1.1), encoded by An02g06820 or An01g01590 or An09g01030.
- Ethanol + NAD+ <-> Acetaldehyde + NADH in the cytoplasm. Alcohol dehydrogenase (EC 1.1.1.1), encoded by An03g01360 or An13g03320 or adhA or An03g01350 or An13g03330 or An12g09810 or An01g12170 or An01g14590 or An02g02060 or An02g02870 or An03g01360 or An04g02690 or An08g09750 or An09g03140 or An11g04150 or An12g09950 or An13g00950 or An13g03320 or An14g07180 or An16g00010 or An16g00400 or An16g06240.
- Acetaldehyde + Water + NAD+ -> Acetate + NADH in the cytoplasm. Aldehyde dehydrogenase (NAD+) (EC 1.2.1.5, 1.2.1.3), encoded by An10g00850 or aldA or An04g03400 or An08g10820 or An10g00850 or An18g04130.
- O-Acetyl-L-serine + Hydrogen sulfide <-> Acetate + L-Cysteine in the cytoplasm. Cysteine synthase (cysB) (O-acetylserine sulfhydrylase) (EC 2.5.1.47), encoded by An12g09880 or An02g10750 or An14g00960 or An15g05170 or An16g07520.
- L-Cysteine + O-Acetyl-L-homoserine <-> Acetate + L-Cystathionine in the cytoplasm. Cystathionine gamma-synthase (EC 2.5.1.48), encoded by An01g10010 or An11g11160.
- Methanethiol + O-Acetyl-L-homoserine <-> Acetate + L-Methionine in the cytoplasm. O-acetylhomoserine (thiol)-lyase (EC 2.5.1.49), encoded by An09g06710.
- L-Homocysteine + 5-Methyltetrahydrofolate <-> L-Methionine + Tetrahydrofolate in the cytoplasm. Methionine synthase (EC 2.1.1.13), encoded by An04g01750.
- ATP + Water + L-Methionine -> Orthophosphate + Pyrophosphate + S-Adenosyl-L-methionine in the cytoplasm. S-adenosylmethionine synthetase (EC 2.5.1.6), encoded by An02g10660 and An08g02700.
- Intracellular protons + S-Adenosyl-L-methionine -> Carbon dioxide + S-Adenosylmethioninamine in the cytoplasm. S-adenosylmethionine decarboxylase (EC 4.1.1.50), encoded by An09g06050.
- S-Adenosylmethioninamine + Putrescine -> 5'-S-methyl-5'-thioadenosine + Intracellular protons + Spermidine in the cytoplasm. Spermidine synthase (EC 2.5.1.16), encoded by An08g06560.
- 4 Intracellular protons + Oxygen + Oxidized glutathione -> Hydrogen peroxide + 2 Glutathione in the cytoplasm. Glutathione peroxidase (EC 1.11.1.9), encoded by An02g08110.
- Formaldehyde + NAD+ + Glutathione <-> S-Formylglutathione + NADH in the cytoplasm. Formaldehyde dehydrogenase (glutathione) (EC 1.2.1.1), encoded by An02g00080.
- S-Formylglutathione + Water -> Formate + Glutathione in the cytoplasm. S-formylglutathione hydrolase, encoded by An07g03100.
- D-Ribulose 5-phosphate <-> 2-hydroxy-3-oxobutyl phosphate + Formate in the cytoplasm. DBP synthase (EC 4.1.99.12), encoded by An08g10340.
- 2-hydroxy-3-oxobutyl phosphate + 5-amino-6-(D-ribitylamino)uracil -> 6,7-dimethyl-8-(1-D-ribityl)lumazine + 2 Water + Orthophosphate in the cytoplasm. Lumazine synthase (EC 2.5.1.78), encoded by An18g06810.
- 6,7-dimethyl-8-(1-D-ribityl)lumazine -> 5-amino-6-(D-ribitylamino)uracil + Riboflavin in the cytoplasm. Riboflavin synthase (EC 2.5.1.9), encoded by An18g05130.
- Formate + Oxygen -> Carbon dioxide + Hydrogen peroxide in the cytoplasm. Formate oxidase, encoded by An03g05670 or An15g03820.
- Methylglyoxal + Glutathione <-> S-D-Lactoylglutathione in the cytoplasm. Lactoylglutathione lyase (glyoxylase I) (EC 4.4.1.5), encoded by An08g09300 or An11g02860 or An02g05670.
- Water + S-D-Lactoylglutathione -> D-Lactate + Glutathione in the cytoplasm. Hydroxyacylglutathione hydrolase (glyoxylase II) (EC 3.1.2.6), encoded by An14g06340 or An14g06350 or An04g07220.
- Acetyl coenzyme A + Carboxybiotin-carboxyl-carrier protein + Intracellular protons -> Biotin-carboxyl-carrier protein + Malonyl coenzyme A in the cytoplasm. Acetyl-CoA carboxylase (ACC) / biotin carboxylase (EC 6.4.1.2), encoded by An12g04020.
- ATP + Biotin-carboxyl-carrier protein + Carbon dioxide + Water -> ADP + Carboxybiotin-carboxyl-carrier protein + Intracellular protons + Orthophosphate in the cytoplasm. Biotin carboxylase (EC 6.3.4.14), encoded by An12g04020.
- Dodecanoyl-[acyl-carrier protein] + Intracellular protons + Malonyl-[acyl-carrier protein] -> Acyl-carrier protein + 3-oxotetradecanoyl-[acyl-carrier protein] + Carbon dioxide in the cytoplasm. 3-oxoacyl-[acyl-carrier-protein] synthase (EC 2.3.1.41), encoded by An02g14220 or An14g01760.
- Acyl-carrier protein + Malonyl coenzyme A -> Coenzyme A + Malonyl-[acyl-carrier protein] in the cytoplasm. Malonyl transferase (EC 2.3.1.39), encoded by An04g00040.
- Acetyl-[acyl-carrier protein] + Malonyl-[acyl-carrier protein] -> Acetoacetyl [acyl-carrier protein] + Acyl-carrier protein + Carbon dioxide in the cytoplasm. 3-oxoacyl-[acyl-carrier-protein] synthase (EC 2.3.1.41), encoded by An02g14220 or An14g01760.
- Acetoacetyl [acyl-carrier protein] + NADPH -> 3-hydroxybutanoyl-[acyl-carrier protein] + NADP+ in the cytoplasm. 3-oxoacyl-[acyl-carrier-protein] reductase (EC 1.1.1.100), encoded by An03g02840 or An01g12400 or An03g02850 or An05g02050 or An06g02000 or An11g00760 or An12g02320 or An12g05100 or An13g01130 or An14g01270 or An14g06740 or An18g00290.
- 3-hydroxybutanoyl-[acyl-carrier protein] -> But-2-enoyl-[acyl-carrier protein] + Water in the cytoplasm. Fatty-acid synthase (EC 2.3.1.85), encoded by An08g10930 and An09g02010 and An12g01980.
- But-2-enoyl-[acyl-carrier protein] + NADPH -> Butanoyl-[acyl-carrier protein] + NADP+ in the cytoplasm. Enoyl-ACP reductase (EC 1.3.1.9), encoded by An07g03290 or An16g05340 or An04g02300.
- Butanoyl-[acyl-carrier protein] + Malonyl-[acyl-carrier protein] -> Acyl-carrier protein + 3-oxohexanoyl-[acyl-carrier protein] + Carbon dioxide in the cytoplasm. 3-oxoacyl-[acyl-carrier-protein] synthase (EC 2.3.1.41), encoded by An02g14220 or An14g01760.
- Acetyl coenzyme A + Acyl-carrier protein -> Acetyl-[acyl-carrier protein] + Coenzyme A in the cytoplasm. [ACP]acetyltransferase (EC 2.3.1.38), encoded by An12g01990.
- Acetyl-[acyl-carrier protein] + Malonyl-[acyl-carrier protein] + 2 NADPH -> Acyl-carrier protein + Butanoyl-[acyl-carrier protein] + Carbon dioxide + Water + 2 NADP+ in the cytoplasm. Fatty-acid synthase (EC 2.3.1.85), encoded by An08g10930 and An09g02010 and An12g01980.
- Acyl-carrier protein + Propanoyl-CoA -> Coenzyme A + Propanoyl-[acyl-carrier protein] in the cytoplasm. [ACP]acetyltransferase (EC 2.3.1.38), encoded by An12g01990.
- Malonyl-[acyl-carrier protein] + Propanoyl-[acyl-carrier protein] -> Acyl-carrier protein + 3-oxopentanoyl-[acyl-carrier protein] + Carbon dioxide in the cytoplasm. 3-oxoacyl-[acyl-carrier-protein] synthase (EC 2.3.1.41), encoded by An02g14220 or An14g01760.
- Butanoyl-[acyl-carrier protein] + Coenzyme A <-> Acyl-carrier protein + Butanoyl-CoA in the cytoplasm. [ACP]acetyltransferase (EC 2.3.1.38), encoded by An12g01990.
- Hexanoyl-[acyl-carrier protein] + Coenzyme A <-> Acyl-carrier protein + Hexanoyl-CoA in the cytoplasm. [ACP]acetyltransferase (EC 2.3.1.38), encoded by An12g01990.
- Octanoyl-[acyl-carrier protein] + Coenzyme A <-> Acyl-carrier protein + Octanoyl-CoA in the cytoplasm. [ACP]acetyltransferase (EC 2.3.1.38), encoded by An12g01990.
- Decanoyl-[acyl-carrier protein] + Coenzyme A <-> Acyl-carrier protein + Decanoyl-CoA in the cytoplasm. [ACP]acetyltransferase (EC 2.3.1.38), encoded by An12g01990.
- Dodecanoyl-[acyl-carrier protein] + Coenzyme A <-> Acyl-carrier protein + Dodecanoyl-CoA in the cytoplasm. [ACP]acetyltransferase (EC 2.3.1.38), encoded by An12g01990.
- Tetradecanoyl-[acyl-carrier protein] + Coenzyme A <-> Acyl-carrier protein + Tetradecanoyl-CoA in the cytoplasm. [ACP]acetyltransferase (EC 2.3.1.38), encoded by An12g01990.
- Tetradecenoyl-[acyl-carrier protein] + Coenzyme A <-> Acyl-carrier protein + Tetradecenoyl-CoA in the cytoplasm. [ACP]acetyltransferase (EC 2.3.1.38), encoded by An12g01990.
- Pentadecanoic acid-[acyl-carrier protein] + Coenzyme A <-> Acyl-carrier protein + Pentadecanoyl-CoA in the cytoplasm. [ACP]acetyltransferase (EC 2.3.1.38), encoded by An12g01990.
- Hexadecanoyl-[acyl-carrier protein] + Coenzyme A <-> Acyl-carrier protein + Hexadecanoyl-CoA in the cytoplasm. [ACP]acetyltransferase (EC 2.3.1.38), encoded by An12g01990.
- Palmitoyl-[acyl-carrier protein] + Coenzyme A <-> Acyl-carrier protein + Hexadecenoyl-CoA in the cytoplasm. [ACP]acetyltransferase (EC 2.3.1.38), encoded by An12g01990.
- Hexadecadienoyl-[acyl-carrier protein] + Coenzyme A <-> Acyl-carrier protein + Hexadecadienoyl-CoA in the cytoplasm. [ACP]acetyltransferase (EC 2.3.1.38), encoded by An12g01990.
- Heptadecanoic acid-[acyl-carrier protein] + Coenzyme A <-> Acyl-carrier protein + Heptadecanoyl-CoA in the cytoplasm. [ACP]acetyltransferase (EC 2.3.1.38), encoded by An12g01990.
- Heptadecenoyl-[acyl-carrier protein] + Coenzyme A <-> Acyl-carrier protein + Heptadecenoyl-CoA in the cytoplasm. [ACP]acetyltransferase (EC 2.3.1.38), encoded by An12g01990.
- Octadecanoyl-[acyl-carrier protein] + Coenzyme A <-> Acyl-carrier protein + Octadecanoyl-CoA in the cytoplasm. [ACP]acetyltransferase (EC 2.3.1.38), encoded by An12g01990.
- Octadecenoyl-[acyl-carrier protein] + Coenzyme A <-> Acyl-carrier protein + Octadecenoyl-CoA in the cytoplasm. [ACP]acetyltransferase (EC 2.3.1.38), encoded by An12g01990.
- Octadecadienoyl-[acyl-carrier protein] + Coenzyme A <-> Acyl-carrier protein + Octadecadienoyl-CoA in the cytoplasm. [ACP]acetyltransferase (EC 2.3.1.38), encoded by An12g01990.
- Octadecatrienoic acid-[acyl-carrier protein] + Coenzyme A <-> Acyl-carrier protein + Octadecatrienoyl-CoA in the cytoplasm. [ACP]acetyltransferase (EC 2.3.1.38), encoded by An12g01990.
- Nonadecanoyl-[acyl-carrier protein] + Coenzyme A <-> Acyl-carrier protein + Nonadecanoyl-CoA in the cytoplasm. [ACP]acetyltransferase (EC 2.3.1.38), encoded by An12g01990.
- Nonadecenoyl-[acyl-carrier protein] + Coenzyme A <-> Acyl-carrier protein + Nonadecenoyl-CoA in the cytoplasm. [ACP]acetyltransferase (EC 2.3.1.38), encoded by An12g01990.
- Nonadecadienoyl-[acyl-carrier protein] + Coenzyme A <-> Acyl-carrier protein + Nonadecadienoyl-CoA in the cytoplasm. [ACP]acetyltransferase (EC 2.3.1.38), encoded by An12g01990.
- Eicosanoyl-[acyl-carrier protein] + Coenzyme A <-> Acyl-carrier protein + Eicosanoyl-CoA in the cytoplasm. [ACP]acetyltransferase (EC 2.3.1.38), encoded by An12g01990.
- Eicosanoyl-CoA + Carnitine <-> Eicosanoyl-carnitine + Coenzyme A in the cytoplasm. Carnitine O-acetyltransferase (EC 2.3.1.7), encoded by An08g04990 or An08g04990.
- Nonadecadienoyl-CoA + Carnitine <-> Nonadecadienoyl-carnitine + Coenzyme A in the cytoplasm. Carnitine O-acetyltransferase (EC 2.3.1.7), encoded by An08g04990 or An08g04990.
- Nonadecenoyl-CoA + Carnitine <-> Nonadecenoyl-carnitine + Coenzyme A in the cytoplasm. Carnitine O-acetyltransferase (EC 2.3.1.7), encoded by An08g04990 or An08g04990.
- Nonadecanoyl-CoA + Carnitine <-> Nonadecanoyl-carnitine + Coenzyme A in the cytoplasm. Carnitine O-acetyltransferase (EC 2.3.1.7), encoded by An08g04990 or An08g04990.
- Octadecatrienoyl-CoA + Carnitine <-> Octadecatrienoyl-carnitine + Coenzyme A in the cytoplasm. Carnitine O-acetyltransferase (EC 2.3.1.7), encoded by An08g04990 or An08g04990.
- Octadecadienoyl-CoA + Carnitine <-> Octadecadienoyl-carnitine + Coenzyme A in the cytoplasm. Carnitine O-acetyltransferase (EC 2.3.1.7), encoded by An08g04990 or An08g04990.
- Octadecenoyl-CoA + Carnitine <-> Octadecenoyl-carnitine + Coenzyme A in the cytoplasm. Carnitine O-acetyltransferase (EC 2.3.1.7), encoded by An08g04990 or An08g04990.
- Octadecenoyl-CoA + Phytosphingosine(C18) -> Cerebrin 1 (C18 phytosphingosin and C18:1 fatty acid) + Coenzyme A in the cytoplasm. Ceramide synthase (EC 2.3.1.24), encoded by An11g00990.
- 0.25 Cerebrin 1 (C18 phytosphingosin and C18:0 fatty acid) + 0.25 Cerebrin 1 (C18 phytosphingosin and C18:1 fatty acid) + 0.25 Cerebrin 1 (C20 phytosphingosin and C18:0 fatty acid) + 0.25 Cerebrin 1 (C20 phytosphingosin and C18:1 fatty acid) -> Cerebrin 1 (Mixture of C18 and C20 phytosphingosin) in the cytoplasm. Artificial reaction, no gene assigned.
- 0.000223 Myristic acid [cytoplasm] + 0.00148 Palmitate [cytoplasm] + 0.000245 Stearate [cytoplasm] + 0.001678 Octadecenoate; Oleic acid [cytoplasm] + 0.001664 Octadecadienoate; Linoleic acid [cytoplasm] + 4.7e-05 Octadecatrienoate; α-linolenic acid [cytoplasm] + 3e-05 Cerebrin 1 (Mixture of C18 and C20 phytosphingosin) [cytoplasm] + 3.1e-05 Cerebrin 2 (Mixture of C18 and C20 sphingosin) [cytoplasm] + 0.001746 Cardiolipin [mitochondria] + 0.001009 Diacylglycerol [cytoplasm] + 0.007859 Digalactosyl-diacylglycerol [cytoplasm] + 0.010038 Ergosterolester [cytoplasm] + 0.034062 Ergosterol [cytoplasm] + 2.5e-05 Galactosylceramide (Mixture between GALCERA and GALCERB) [cytoplasm] + 2.4e-05 Glucocerebroside [cytoplasm] + 2.4e-05 Glucocerebroside 2 [cytoplasm] + 0.008912 Monoacylglycerol [cytoplasm] + 0.012374 Monoglucosyloxyoctadecenoic acid [cytoplasm] + 0.030053 Monogalactosyl-diacylglycerol [cytoplasm] + 0.015312 Phosphatidylcholine [cytoplasm] + 0.034807 Phosphatidylethanolamine [cytoplasm] + 0.000359 Phosphatidylserine [cytoplasm] + 0.010083 Triacylglycerol [cytoplasm] + 5e-06 Trigalactosyldimannosylinositol-P-ceramide [cytoplasm] -> Artificial metabolite. The metabolites found in the biomass. Measured in grams [cytoplasm]. Artificial reaction, no gene assigned.
- 61 ATP [cytoplasm] + 0.38 Cellwall (1 g dry cellwall) [cytoplasm] + 0.00244 Deoxyribonucleic acid [cytoplasm] + 61 Water [cytoplasm] + Artificial metabolite. The metabolites found in the biomass. Measured in grams [cytoplasm] + Artificial metabolite. A group of small molecules found in the biomass [cytoplasm] + 0.263 Protein [nucleus] + 0.01814 Ribonucleic acid [cytoplasm] -> 61 ADP [cytoplasm] + A. niger biomass [cytoplasm] + 61 Orthophosphate [cytoplasm]. Artificial reaction, no gene assigned.
- Octadecenoyl-CoA + Phytosphingosine(C20) -> Cerebrin 1 (C20 phytosphingosin and C18:1 fatty acid) + Coenzyme A in the cytoplasm. Ceramide synthase (EC 2.3.1.24), encoded by An11g00990.
- Octadecenoyl-CoA + Sphinganine(C18) -> Cerebrin 2 (C18 sphinganine and C18:1 fatty acid) + Coenzyme A in the cytoplasm. Ceramide synthase (EC 2.3.1.24), encoded by An11g00990.
- 0.25 Cerebrin 2 (C18 sphinganine and C18:0 fatty acid) + 0.25 Cerebrin 2 (C18 sphinganine and C18:1 fatty acid) + 0.25 Cerebrin 2 (C20 sphinganine and C18:0 fatty acid) + 0.25 Cerebrin 2 (C20 sphinganine and C18:1 fatty acid) -> Cerebrin 2 (Mixture of C18 and C20 sphingosin) in the cytoplasm. Artificial reaction, no gene assigned.
- Cerebrin 2 (Mixture of C18 and C20 sphingosin) + 1-Phosphatidyl-D-myo-inositol -> Water + Inositol phosphorylceramide in the cytoplasm. IPC synthase, mannosyl diphosphorylinositol ceramide synthase (EC 2.-.-.-), no gene assigned.
- GDP-mannose + Inositol phosphorylceramide -> GDP + Mannose-inositol-P-ceramide in the cytoplasm. MIPC synthase, encoded by An05g02310 and An09g00100 and An15g00630.
- GDP-mannose + Mannose-inositol-P-ceramide -> Di-mannosyl-inositol-P-ceramide + GDP in the cytoplasm. MIPC synthase, encoded by An05g02310 and An09g00100 and An15g00630.
- Di-mannosyl-inositol-P-ceramide + UDP-galactose (pyranose) -> Galactosyl-Dimannosyl-inositol-P-ceramide + UDP in the cytoplasm. Galactosyltransferase (EC 2.4.1.-), encoded by An01g09810.
- Galactosyl-Dimannosyl-inositol-P-ceramide + UDP-galactose (pyranose) -> Digalactosyl-dimannosyl-inositol-P-ceramide + UDP in the cytoplasm. Galactosyltransferase (EC 2.4.1.-), encoded by An01g09810.
- Digalactosyl-dimannosyl-inositol-P-ceramide + UDP-galactose (pyranose) -> Trigalactosyldimannosylinositol-P-ceramide + UDP in the cytoplasm. Galactosyltransferase (EC 2.4.1.-), encoded by An01g09810.
- Cerebrin 2 (C18 sphinganine and C18:1 fatty acid) + UDP-galactose (pyranose) -> Galactosylceramide(Comp. B) + UDP in the cytoplasm. 2-hydroxyacylsphingosine 1-beta-galactosyltransferase (EC 2.4.1.45), encoded by An04g08370.
- 0.5 Galactosylceramide(Comp. A) + 0.5 Galactosylceramide(Comp. B) -> Galactosylceramide (Mixture between GALCERA and GALCERB) in the cytoplasm. Artifical reaction, no gene assigned.
- Cerebrin 2 (C18 sphinganine and C18:1 fatty acid) + 2 Intracellular protons + Oxygen -> Cerebrin 3 (C18 sphingosine and C18:1 fatty acid) + 2 Water in the cytoplasm. Dihydroceramide desaturase (EC 1.14.19.17), encoded by An04g01320.
- Octadecenoyl-CoA + Sphinganine(C20) -> Cerebrin 2 (C20 sphinganine and C18:1 fatty acid) + Coenzyme A in the cytoplasm. Ceramide synthase (EC 2.3.1.24), encoded by An11g00990.
- Cerebrin 2 (C20 sphinganine and C18:1 fatty acid) + 2 Intracellular protons + Oxygen -> Cerebrin 3 (C20 sphingosine and C18:1 fatty acid) + 2 Water in the cytoplasm. Dihydroceramide desaturase (EC 1.14.19.17), encoded by An04g01320.
- Octadecenoyl-CoA + Sphinganine(C19:1) -> Cerebroside 2 + Coenzyme A in the cytoplasm. Ceramide synthase (EC 2.3.1.24), encoded by An11g00990.
- Cerebroside 2 + UDPglucose -> Glucocerebroside 2 + UDP in the cytoplasm. 2-hydroxyacylsphingosine 1-beta-glucosyltransferase (EC 2.4.1.80), encoded by An07g03380.
- Octadecenoyl-CoA + Water + UDPglucose <-> Coenzyme A + Monoglucosyloxyoctadecenoic acid + UDP in the cytoplasm. lipid galactosyltransferase (EC 2.4.1.-), no gene assigned.
- Octadecenoyl-CoA + NADPH + Oxygen -> 2-hydroxy octadecenoyl-CoA + Water + NADP+ in the cytoplasm. Oxidation of C180COA, no gene assigned.
- 2-hydroxy octadecenoyl-CoA + Sphinganine(C18) <-> Cerebrin 2 (C18 sphinganine and a 2-hydroxy C18:1 fatty acid) + Coenzyme A in the cytoplasm. Ceramide synthase, no gene assigned.
- Cerebrin 2 (C18 sphinganine and a 2-hydroxy C18:1 fatty acid) + UDP-galactose (pyranose) <-> Galactosylceramide (C18 sphinganine and 2-hydroxy C18:1 fatty acid) + UDP in the cytoplasm. 2-hydroxyacylsphingosine 1-beta-galactosyltransferase (EC 2.4.1.45), encoded by An04g08370 or An04g08370.
- Cerebrin 2 (C18 sphinganine and a 2-hydroxy C18:1 fatty acid) + 2 Intracellular protons + Oxygen -> Cerebrin 3 (C18 sphingosine and a 2-hydroxy C18:1 fatty acid) + 2 Water in the cytoplasm. Dihydroceramide desaturase (EC 1.14.19.17), encoded by An04g01320.
- Cerebrin 3 (C18 sphingosine and a 2-hydroxy C18:1 fatty acid) + UDP-galactose (pyranose) <-> Galactosylceramide (C18 sphingosine and 2-hydroxy C18:1 fatty acid) + UDP in the cytoplasm. 2-hydroxyacylsphingosine 1-beta-galactosyltransferase (EC 2.4.1.45), encoded by An04g08370 or An04g08370.
- Octadecanoyl-CoA + Carnitine <-> Octadecanoyl-carnitine + Coenzyme A in the cytoplasm. Carnitine O-acetyltransferase (EC 2.3.1.7), encoded by An08g04990 or An08g04990.
- Octadecanoyl-CoA + L-Serine -> 3-dehydrosphinganine(C20) + Carbon dioxide + Coenzyme A in the cytoplasm. Serine C-palmitoyltransferase (EC 2.3.1.50), encoded by An08g04100 or An18g03820 or An06g01540.
- 3-dehydrosphinganine(C20) + NADPH -> Sphinganine(C20) + NADP+ in the cytoplasm. 3-dehydrosphinganine reductase (EC 1.1.1.102), encoded by An01g06830.
- Sphinganine(C20) + NADPH + Oxygen -> Phytosphingosine(C20) + Water + NADP+ in the cytoplasm. Sphingosine hydroxylase/ syringomycin response protein 2, encoded by An01g10030.
- Octadecanoyl-CoA + Phytosphingosine(C20) -> Cerebrin 1 (C20 phytosphingosin and C18:0 fatty acid) + Coenzyme A in the cytoplasm. Ceramide synthase (EC 2.3.1.24), encoded by An11g00990.